Biotin metabolism in Photobacterium damselae
Subsystem of 38293.0 (lanl/friendlyNets), a genome-scale metabolic model of Photobacterium damselae. It holds 8 reactions and 7 genes.
The model file names no subsystems; reactions are grouped by the subsystem or pathway that their identifiers have in BiGG, VMH, KEGG or MetaCyc, so a group may be only a fragment of its pathway.

1. Biotin sulfoxide reductase
   d-biotin d-sulfoxide + NADPH + H+ ⇌ H2O + NADP + BIOT  (cytosol)
   Genes: WP_068969171.1 or WP_065171394.1

2. Biotin:CoA ligase (AMP-forming), EC 6.2.1.11, 6.3.4.10, 6.3.4.11
   BIOT + ATP → PPi + Biotinyl-5-AMP  (cytosol)
   Genes: WP_115426966.1

3. Biotinyl-5'-AMP:apo-[carboxylase] ligase (AMP-forming), EC 6.3.4.10, 6.3.4.11, 6.3.4.15
   Biotinyl-5-AMP + Apo-[carboxylase] ⇌ AMP + H+ + Holo-[carboxylase]  (cytosol)
   Genes: WP_115426966.1

4. 6-Carboxyhexanoyl-CoA:L-alanine C-carboxyhexanoyltransferase (decarboxylating), EC 2.3.1.47
   Pimeloyl-CoA + L-Alanine + H+ → CoA + CO2 + 8-Amino-7-oxononanoate  (cytosol)
   Genes: WP_154139992.1

5. S-Adenosyl-L-methionine:8-amino-7-oxononanoate aminotransferase, EC 2.6.1.62
   8-Amino-7-oxononanoate + S-Adenosyl-L-methionine ⇌ 7-8-Diaminononanoate + S-Adenosyl-4-methylthio-2-oxobutanoate  (cytosol)
   Genes: WP_195714569.1

6. 7,8-Diaminononanoate:carbon-dioxide cyclo-ligase, EC 6.3.3.3
   ATP + CO2 + 7-8-Diaminononanoate → Dethiobiotin + ADP + Phosphate + 3 H+  (cytosol)
   Genes: WP_115425907.1

7. pimelyl-[acyl-carrier protein] methyl ester hydrolase, EC 3.1.1.85
   O-[S-(6-methoxycarbonylhexanoyl)pantetheine-4'-phosphoryl]-L-serine(1-) residue + H2O ⇌ Methanol + 7-Hydroxy-7-oxoheptanoyl-[acyl-carrier protein]  (cytosol)
   Genes: WP_154139654.1

8. RXN-11484, EC 2.3.1.47
   L-Alanine + H+ + 7-Hydroxy-7-oxoheptanoyl-[acyl-carrier protein] → CO2 + 8-Amino-7-oxononanoate + ACP  (cytosol)
   Genes: WP_154139992.1